Glycerophospholipid metabolism - Brucella suis bv. 2 Bs143CITA
KEGG pathway bsui00564
Organism: Brucella suis bv. 2 Bs143CITA (Prokaryotes > Bacteria > Alphaproteobacteria > Brucella)
Genes are placed on KEGG's reference pathway by orthology. The organism may not use every step.
Class: Metabolism > Lipid metabolism

Phosphatidylcholine (PC) biosynthesis, PE => PC (module M00091, complete in this genome):
(1) Phosphatidylethanolamine => Phosphatidyl-N-methylethanolamine. S-Adenosyl-L-methionine + Phosphatidylethanolamine <=> S-Adenosyl-L-homocysteine + Phosphatidyl-N-methylethanolamine (R02056, EC 2.1.1.17). Catalysed by phosphatidylethanolamine/phosphatidyl-N-methylethanolamine N-methyltransferase: BSSP1_I1926.
(2) Phosphatidyl-N-methylethanolamine => Phosphatidyl-N-dimethylethanolamine. S-Adenosyl-L-methionine + Phosphatidyl-N-methylethanolamine <=> S-Adenosyl-L-homocysteine + Phosphatidyl-N-dimethylethanolamine (R03424, EC 2.1.1.71). Catalysed by phosphatidylethanolamine/phosphatidyl-N-methylethanolamine N-methyltransferase: BSSP1_I1926.
(3) Phosphatidyl-N-dimethylethanolamine => Phosphatidylcholine. S-Adenosyl-L-methionine + Phosphatidyl-N-dimethylethanolamine <=> S-Adenosyl-L-homocysteine + Phosphatidylcholine (R01320, EC 2.1.1.71). Catalysed by phosphatidylethanolamine/phosphatidyl-N-methylethanolamine N-methyltransferase: BSSP1_I1926.

Phosphatidylethanolamine (PE) biosynthesis, PA => PS => PE (module M00093, complete in this genome):
(1) Phosphatidate => CDP-diacylglycerol. CTP + Phosphatidate <=> Diphosphate + CDP-diacylglycerol (R01799, EC 2.7.7.41). Catalysed by phosphatidate cytidylyltransferase: cdsA (BSSP1_I0543).
(2) CDP-diacylglycerol => Phosphatidylserine. CDP-diacylglycerol + L-Serine <=> CMP + Phosphatidylserine (R01800, EC 2.7.8.8). Catalysed by CDP-diacylglycerol---serine O-phosphatidyltransferase: pssA (BSSP1_I1258).
(3) Phosphatidylserine => Phosphatidylethanolamine. Phosphatidylserine <=> Phosphatidylethanolamine + CO2 (R02055, EC 4.1.1.65). Catalysed by phosphatidylserine decarboxylase: BSSP1_I1259.

Further reactions:
  1,2-Diacyl-sn-glycerol => Phosphatidate. ATP + 1,2-Diacyl-sn-glycerol <=> ADP + Phosphatidate (R02240, EC 2.7.1.107). Catalysed by diacylglycerol kinase (ATP): dgkA (BSSP1_I0689).
  sn-Glycerol 3-phosphate <=> Glycerone phosphate. sn-Glycerol 3-phosphate + NAD+ <=> Glycerone phosphate + NADH + H+ (R00842, EC 1.1.1.94). Catalysed by glycerol-3-phosphate dehydrogenase (NAD(P)+): BSSP1_I1690.
  1-Acyl-sn-glycerol 3-phosphate => Phosphatidate. Phosphatidate + CoA <=> 1-Acyl-sn-glycerol 3-phosphate + Acyl-CoA (R02241, EC 2.3.1.51). Catalysed by 1-acyl-sn-glycerol-3-phosphate acyltransferase: BSSP1_I1797.
  sn-Glycerol 3-phosphate <=> Glycerone phosphate. sn-Glycerol 3-phosphate + NADP+ <=> Glycerone phosphate + NADPH + H+ (R00844, EC 1.1.1.94). Catalysed by glycerol-3-phosphate dehydrogenase (NAD(P)+): BSSP1_I1690.
  sn-Glycerol 3-phosphate <=> Glycerone phosphate. sn-Glycerol 3-phosphate + FAD <=> Glycerone phosphate + FADH2 (R00848, EC 1.1.5.3). Catalysed by glycerol-3-phosphate dehydrogenase: glpD (BSSP1_I0197).
  sn-Glycerol 3-phosphate => 1-Acyl-sn-glycerol 3-phosphate. Acyl phosphate + sn-Glycerol 3-phosphate <=> 1-Acyl-sn-glycerol 3-phosphate + Orthophosphate (R12241, EC 2.3.1.275). Catalysed by acyl phosphate:glycerol-3-phosphate acyltransferase: BSSP1_II0559.
  CDP-diacylglycerol => Phosphatidylglycerophosphate. CDP-diacylglycerol + sn-Glycerol 3-phosphate <=> CMP + Phosphatidylglycerophosphate (R01801, EC 2.7.8.5). Catalysed by CDP-diacylglycerol---glycerol-3-phosphate 3-phosphatidyltransferase: BSSP1_I1010.
  CDP-diacylglycerol + Phosphatidylglycerol => Cardiolipin. Phosphatidylglycerol + CDP-diacylglycerol <=> Cardiolipin + CMP (R02030, EC 2.7.8.41). Catalysed by cardiolipin synthase (CMP-forming): BSSP1_I1010.
  Phosphatidylglycerol => Cardiolipin. 2 Phosphatidylglycerol <=> Cardiolipin + Glycerol (R07390, EC 2.7.8.-). Catalysed by cardiolipin synthase A/B: BSSP1_II1014.
  CDP-diacylglycerol => Phosphatidylcholine. CDP-diacylglycerol + Choline <=> CMP + Phosphatidylcholine (R05794, EC 2.7.8.24). Catalysed by phosphatidylcholine synthase: BSSP1_II0527.

Other genes on the map:
  BSSP1_II0016: Lysophospholipase L2 [K01048; EC 3.1.1.5]

Compounds on the reference map, across all species:
Acyl-CoA; L-Serine; Acetaldehyde; sn-Glycerol 3-phosphate; Glycerone phosphate; Choline; Phosphatidylcholine; Ethanolamine; CDP-diacylglycerol; CDP-choline; Phosphatidylglycerol; Ethanolamine phosphate; Phosphatidylethanolamine; Phosphatidate; CDP-glycerol; CDP-ethanolamine; Choline phosphate; sn-Glycerol 1-phosphate; 1,2-Diacyl-sn-glycerol; sn-Glycero-3-phosphocholine; 1-Acyl-sn-glycerol 3-phosphate; 1-Phosphatidyl-D-myo-inositol; N-Methylethanolamine phosphate; sn-Glycero-3-phosphoethanolamine; Phosphatidyl-N-methylethanolamine; Acetylcholine; Phosphatidylserine; Acylglycerone phosphate; 1-Acylglycerophosphoinositol; L-Serine-phosphoethanolamine; Phosphatidylglycerophosphate; 2-Acyl-sn-glycerol 3-phosphate; 1-Acyl-sn-glycero-3-phosphocholine; 2-Acyl-sn-glycero-3-phosphocholine; Phosphatidyl-N-dimethylethanolamine; 1-Acyl-sn-glycero-3-phosphoethanolamine; 3-(O-Geranylgeranyl)-sn-glycerol 1-phosphate; 2,3-Bis-(O-geranylgeranyl)-sn-glycerol 1-phosphate; 2-Acyl-sn-glycero-3-phosphoethanolamine; 2-Acyl-sn-glycero-3-phosphoserine; Aminoacyl-phosphatidylglycerol; Cardiolipin; Triethanolamine; Diethanolamine; Phosphodimethylethanolamine; CDP-2,3-bis-(O-geranylgeranyl)-sn-glycerol; 1-Acyl-sn-glycero-3-phosphoserine; 1-Acyl-sn-glycero-3-phosphoglycerol; Monolysocardiolipin; Diacylglycerylhomoserine; Diacylglyceryl-N,N,N-trimethylhomoserine; 2,3-Bis-(O-geranylgeranyl)-sn-glycero-1-phospho-L-serine; 2,3-Bis-(O-phytanyl)-sn-glycerol 1-phosphate; Heptaprenylglyceryl phosphate; Heptaprenylglycerol; Diacetylheptaprenylglycerol

Modules complete in this genome:
  Phosphatidylcholine (PC) biosynthesis, PE => PC (M00091)
  Phosphatidylethanolamine (PE) biosynthesis, PA => PS => PE (M00093)

Related pathways:
  Glycolysis / Gluconeogenesis; Glycine, serine and threonine metabolism; Glycerolipid metabolism; Inositol phosphate metabolism; Pyruvate metabolism
